Pathway: Metabolic pathways - Staphylococcus aureus subsp. aureus JH9 (MRSA/VISA) (part 4 of 6)
KEGG pathway saj01100
Organism: Staphylococcus aureus subsp. aureus JH9 (MRSA/VISA) (Prokaryotes > Bacteria > Bacilli > Staphylococcus)
Derived from the reference map by orthology, which does not show that the pathway is active here.

## Assimilatory nitrate reduction, nitrate => ammonia (module M00531, partly present)
2. Nitrite <=> Ammonia. Ammonia + 3 NAD+ + 2 H2O <=> Nitrite + 3 NADH + 3 H+ (R00787, EC 1.7.1.4). Catalysed by nitrite reductase [NAD(P)H] small subunit: SaurJH9_2423; nitrite reductase [NAD(P)H] large subunit: SaurJH9_2424. Alternatively: Ammonia + 3 NADP+ + 2 H2O <=> Nitrite + 3 NADPH + 3 H+ (R00789, EC 1.7.1.4). Catalysed by nitrite reductase [NAD(P)H] small subunit: SaurJH9_2423; nitrite reductase [NAD(P)H] large subunit: SaurJH9_2424.

## Acylglycerol degradation (module M00098, partly present)
1. Triacylglycerol <=> 1,2-Diacyl-sn-glycerol. Triacylglycerol + H2O <=> 1,2-Diacyl-sn-glycerol + Fatty acid (R02250, EC 3.1.1.3). Catalysed by triacylglycerol lipase: SaurJH9_0303, SaurJH9_2694.
2. 1,2-Diacyl-sn-glycerol <=> 1-Acylglycerol. 1,2-Diacyl-sn-glycerol + H2O <=> 1-Acylglycerol + Fatty acid (R02687, EC 3.1.1.3). Catalysed by triacylglycerol lipase: SaurJH9_0303, SaurJH9_2694.
3. 1-Acylglycerol <=> Glycerol. Reaction R01351. No gene is listed for this step.

## Galactose degradation, Leloir pathway, galactose => alpha-D-glucose-1P (module M00632, partly present)
1. D-Galactose <=> alpha-D-Galactose (R10619, EC 5.1.3.3). Catalysed by aldose 1-epimerase: SaurJH9_2363.
2. alpha-D-Galactose <=> alpha-D-Galactose 1-phosphate. Reaction R01092. No gene is listed for this step.
3. alpha-D-Galactose 1-phosphate + UDP-glucose <=> UDP-alpha-D-galactose + D-Glucose 1-phosphate. Reaction R00955. No gene is listed for this step.
4. UDP-alpha-D-galactose <=> UDP-glucose. UDP-glucose <=> UDP-alpha-D-galactose (R00291, EC 5.1.3.2). Catalysed by UDP-glucose 4-epimerase: SaurJH9_0114.

## Further reactions
* (S)-3-Hydroxyhexadecanoyl-CoA <=> 3-Oxopalmitoyl-CoA. (S)-3-Hydroxyhexadecanoyl-CoA + NAD+ <=> 3-Oxopalmitoyl-CoA + NADH + H+ (R04737, EC 1.1.1.35). Catalysed by 3-hydroxyacyl-CoA dehydrogenase: SaurJH9_0216.
* 3-Oxopalmitoyl-CoA <=> Tetradecanoyl-CoA + Acetyl-CoA. Tetradecanoyl-CoA + Acetyl-CoA <=> CoA + 3-Oxopalmitoyl-CoA (R03991, EC 2.3.1.16). Catalysed by acetyl-CoA acyltransferase: SaurJH9_0215.
* (S)-3-Hydroxytetradecanoyl-CoA <=> 3-Oxotetradecanoyl-CoA. (S)-3-Hydroxytetradecanoyl-CoA + NAD+ <=> 3-Oxotetradecanoyl-CoA + NADH (R04739, EC 1.1.1.35). Catalysed by 3-hydroxyacyl-CoA dehydrogenase: SaurJH9_0216.
* 3-Oxotetradecanoyl-CoA <=> Lauroyl-CoA + Acetyl-CoA. Lauroyl-CoA + Acetyl-CoA <=> CoA + 3-Oxotetradecanoyl-CoA (R03858, EC 2.3.1.16). Catalysed by acetyl-CoA acyltransferase: SaurJH9_0215.
* (S)-3-Hydroxydodecanoyl-CoA <=> 3-Oxododecanoyl-CoA. (S)-3-Hydroxydodecanoyl-CoA + NAD+ <=> 3-Oxododecanoyl-CoA + NADH + H+ (R04741, EC 1.1.1.35). Catalysed by 3-hydroxyacyl-CoA dehydrogenase: SaurJH9_0216.
* 3-Oxododecanoyl-CoA <=> Decanoyl-CoA + Acetyl-CoA. Decanoyl-CoA + Acetyl-CoA <=> CoA + 3-Oxododecanoyl-CoA (R04742, EC 2.3.1.16). Catalysed by acetyl-CoA acyltransferase: SaurJH9_0215.
* (S)-Hydroxydecanoyl-CoA <=> 3-Oxodecanoyl-CoA. (S)-Hydroxydecanoyl-CoA + NAD+ <=> 3-Oxodecanoyl-CoA + NADH + H+ (R04743, EC 1.1.1.35). Catalysed by 3-hydroxyacyl-CoA dehydrogenase: SaurJH9_0216.
* 3-Oxodecanoyl-CoA <=> Octanoyl-CoA + Acetyl-CoA. Octanoyl-CoA + Acetyl-CoA <=> CoA + 3-Oxodecanoyl-CoA (R03778, EC 2.3.1.16). Catalysed by acetyl-CoA acyltransferase: SaurJH9_0215.
* (S)-3-Hydroxyoctanoyl-CoA <=> 3-Oxooctanoyl-CoA. (S)-3-Hydroxyoctanoyl-CoA + NAD+ <=> 3-Oxooctanoyl-CoA + NADH + H+ (R04745, EC 1.1.1.35). Catalysed by 3-hydroxyacyl-CoA dehydrogenase: SaurJH9_0216.
* 3-Oxooctanoyl-CoA <=> Hexanoyl-CoA + Acetyl-CoA. Hexanoyl-CoA + Acetyl-CoA <=> CoA + 3-Oxooctanoyl-CoA (R04747, EC 2.3.1.16). Catalysed by acetyl-CoA acyltransferase: SaurJH9_0215.
* (S)-Hydroxyhexanoyl-CoA <=> 3-Oxohexanoyl-CoA. (S)-Hydroxyhexanoyl-CoA + NAD+ <=> 3-Oxohexanoyl-CoA + NADH + H+ (R04748, EC 1.1.1.35). Catalysed by 3-hydroxyacyl-CoA dehydrogenase: SaurJH9_0216.
* 3-Oxohexanoyl-CoA <=> Butanoyl-CoA + Acetyl-CoA. Acetyl-CoA + Butanoyl-CoA <=> CoA + 3-Oxohexanoyl-CoA (R01177, EC 2.3.1.16, 2.3.1.9). Catalysed by acetyl-CoA C-acetyltransferase: SaurJH9_0402, SaurJH9_0599; acetyl-CoA acyltransferase: SaurJH9_0215.
* (S)-3-Hydroxybutanoyl-CoA <=> Acetoacetyl-CoA. (S)-3-Hydroxybutanoyl-CoA + NAD+ <=> Acetoacetyl-CoA + NADH + H+ (R01975, EC 1.1.1.35). Catalysed by 3-hydroxyacyl-CoA dehydrogenase: SaurJH9_0216.
* Propenoyl-CoA <=> Propanoyl-CoA. Propanoyl-CoA + NADP+ <=> Propenoyl-CoA + NADPH + H+ (R00919, EC 1.3.1.-). Catalysed by acrylyl-CoA reductase (NADPH): SaurJH9_2394, SaurJH9_2751.
* Catechol <=> 2-Hydroxymuconate semialdehyde. Catechol + Oxygen <=> 2-Hydroxymuconate semialdehyde (R00816, EC 1.13.11.2). Catalysed by catechol 2,3-dioxygenase: SaurJH9_1253, SaurJH9_2545.
* 2-Hydroxymuconate <=> gamma-Oxalocrotonate (R03966, EC 5.3.2.6). Catalysed by 4-oxalocrotonate tautomerase: SaurJH9_1424.
* Acetaldehyde <=> Acetyl-CoA. Acetaldehyde + CoA + NAD+ <=> Acetyl-CoA + NADH + H+ (R00228, EC 1.2.1.10). Catalysed by acetaldehyde dehydrogenase / alcohol dehydrogenase: SaurJH9_0134.
* 4-Methylcatechol <=> 2-Hydroxy-5-methyl-cis,cis-muconic semialdehyde. 4-Methylcatechol + Oxygen <=> 2-Hydroxy-5-methyl-cis,cis-muconic semialdehyde (R05295, EC 1.13.11.2). Catalysed by catechol 2,3-dioxygenase: SaurJH9_1253, SaurJH9_2545.
* 2-Hydroxy-5-methyl-cis,cis-muconate <=> 2-Oxo-5-methyl-cis-muconate (R05389, EC 5.3.2.6). Catalysed by 4-oxalocrotonate tautomerase: SaurJH9_1424.
* 3-Oxo-OPC8-CoA <=> OPC6-CoA. OPC6-CoA + Acetyl-CoA <=> CoA + 3-Oxo-OPC8-CoA (R07891, EC 2.3.1.16). Catalysed by acetyl-CoA acyltransferase: SaurJH9_0215.
* 3-Oxo-OPC6-CoA <=> OPC4-CoA. OPC4-CoA + Acetyl-CoA <=> CoA + 3-Oxo-OPC6-CoA (R07895, EC 2.3.1.16). Catalysed by acetyl-CoA acyltransferase: SaurJH9_0215.
* 3-Oxo-OPC4-CoA <=> (+)-7-Isojasmonic acid CoA. (+)-7-Isojasmonic acid CoA + Acetyl-CoA <=> CoA + 3-Oxo-OPC4-CoA (R07899, EC 2.3.1.16). Catalysed by acetyl-CoA acyltransferase: SaurJH9_0215.
* Pyruvate <=> Oxaloacetate. ATP + Pyruvate + HCO3- <=> ADP + Orthophosphate + Oxaloacetate (R00344, EC 6.4.1.1). Catalysed by pyruvate carboxylase: SaurJH9_1174.
* 2-Oxoglutarate <=> L-Glutamate. L-Glutamate + NADP+ + H2O <=> 2-Oxoglutarate + Ammonia + NADPH + H+ (R00248, EC 1.4.1.13). Catalysed by glutamate synthase (NADPH) large chain: SaurJH9_0493; glutamate synthase (NADPH) small chain: SaurJH9_0494.
* D-Erythrose 4-phosphate + Glycerone phosphate <=> Sedoheptulose 1,7-bisphosphate. Sedoheptulose 1,7-bisphosphate <=> Glycerone phosphate + D-Erythrose 4-phosphate (R01829, EC 4.1.2.13). Catalysed by fructose-bisphosphate aldolase, class I: SaurJH9_2628; fructose-bisphosphate aldolase, class II: SaurJH9_2161.
* 5'-Methylthioadenosine <=> 5-Methylthio-D-ribose. 5'-Methylthioadenosine + H2O <=> Adenine + 5-Methylthio-D-ribose (R01401, EC 3.2.2.9). Catalysed by adenosylhomocysteine nucleosidase: SaurJH9_1656.
* 5'-Methylthioadenosine <=> S-Methyl-5-thio-D-ribose 1-phosphate. 5'-Methylthioadenosine + Orthophosphate <=> Adenine + S-Methyl-5-thio-D-ribose 1-phosphate (R01402, EC 2.4.2.28). Catalysed by purine-nucleoside/S-methyl-5'-thioadenosine phosphorylase / adenosine deaminase: SaurJH9_1246.
* CTP + D-Ribitol 5-phosphate <=> CDP-ribitol. CTP + D-Ribitol 5-phosphate <=> Diphosphate + CDP-ribitol (R02921, EC 2.7.7.40). Catalysed by D-ribitol-5-phosphate cytidylyltransferase: SaurJH9_0236, SaurJH9_0240.
* Glutaryl-CoA <=> Crotonoyl-CoA. Glutaryl-CoA + Electron-transferring flavoprotein <=> Crotonoyl-CoA + Reduced electron-transferring flavoprotein + CO2 (R02488, EC 1.3.8.6). Catalysed by glutaryl-CoA dehydrogenase: SaurJH9_0217.
* Hydroxypyruvate <=> D-Glycerate. D-Glycerate + NAD+ <=> Hydroxypyruvate + NADH + H+ (R01388, EC 1.1.1.26). Catalysed by glyoxylate reductase: SaurJH9_0929.
* D-Glycerate <=> 2-Phospho-D-glycerate. D-Glycerate + ATP <=> 2-Phospho-D-glycerate + ADP (R08572, EC 2.7.1.165). Catalysed by glycerate 2-kinase: SaurJH9_0766, SaurJH9_2458.
* 2-Phosphoglycolate <=> Glycolate. 2-Phosphoglycolate + H2O <=> Glycolate + Orthophosphate (R01334, EC 3.1.3.18). Catalysed by phosphoglycolate phosphatase: SaurJH9_0578, SaurJH9_0595.
* Uridine <=> alpha-D-Ribose 1-phosphate. Uridine + Orthophosphate <=> Uracil + alpha-D-Ribose 1-phosphate (R01876, EC 2.4.2.2). Catalysed by pyrimidine-nucleoside phosphorylase: SaurJH9_2172.
* Guanosine <=> alpha-D-Ribose 1-phosphate. Guanosine + Orthophosphate <=> Guanine + alpha-D-Ribose 1-phosphate (R02147, EC 2.4.2.1). Catalysed by purine-nucleoside phosphorylase: SaurJH9_0122, SaurJH9_2174; purine-nucleoside/S-methyl-5'-thioadenosine phosphorylase / adenosine deaminase: SaurJH9_1246.
* Adenylyl-[sulfur-carrier protein] <=> Thiocarboxy-[sulfur-carrier protein]. [Enzyme]-S-sulfanylcysteine + Adenylyl-[sulfur-carrier protein] + Reduced acceptor <=> AMP + Thiocarboxy-[sulfur-carrier protein] + [Enzyme]-cysteine + Acceptor (R07461, EC 2.8.1.4). Catalysed by tRNA uracil 4-sulfurtransferase: SaurJH9_1771.
* 4-Amino-5-hydroxymethyl-2-methylpyrimidine diphosphate + 2-(2-Carboxy-4-methylthiazol-5-yl)ethyl phosphate <=> Thiamin monophosphate. 4-Amino-5-hydroxymethyl-2-methylpyrimidine diphosphate + 2-(2-Carboxy-4-methylthiazol-5-yl)ethyl phosphate <=> Thiamin monophosphate + Diphosphate + CO2 (R10712, EC 2.5.1.3). Catalysed by thiamine-phosphate pyrophosphorylase: SaurJH9_2128.
* 2-Methoxy-6-all-trans-polyprenyl-1,4-benzoquinol <=> 5-Methoxy-2-methyl-3-(all-trans-polyprenyl)benzene-1,4-diol. S-Adenosyl-L-methionine + 2-Methoxy-6-all-trans-polyprenyl-1,4-benzoquinol <=> S-Adenosyl-L-homocysteine + 5-Methoxy-2-methyl-3-(all-trans-polyprenyl)benzene-1,4-diol (R09737, EC 2.1.1.201). Catalysed by demethylmenaquinone methyltransferase / 2-methoxy-6-polyprenyl-1,4-benzoquinol methylase: SaurJH9_1528.
* Xylitol <=> D-Xylulose. Xylitol + NAD+ <=> D-Xylulose + NADH + H+ (R01896, EC 1.1.1.14). Catalysed by L-iditol 2-dehydrogenase: SaurJH9_0233, SaurJH9_0235.
* N-Succinyl-LL-2,6-diaminoheptanedioate <=> LL-2,6-Diaminoheptanedioate. N-Succinyl-LL-2,6-diaminoheptanedioate + H2O <=> Succinate + LL-2,6-Diaminoheptanedioate (R02734, EC 3.5.1.18). Catalysed by succinyl-diaminopimelate desuccinylase: SaurJH9_1806, SaurJH9_2064.
* 3-Oxoadipyl-CoA <=> Succinyl-CoA. Succinyl-CoA + Acetyl-CoA <=> CoA + 3-Oxoadipyl-CoA (R00829, EC 2.3.1.16). Catalysed by acetyl-CoA acyltransferase: SaurJH9_0215.
* Nicotinate D-ribonucleotide <=> Deamino-NAD+. ATP + Nicotinate D-ribonucleotide <=> Diphosphate + Deamino-NAD+ (R03005, EC 2.7.7.18). Catalysed by nicotinate-nucleotide adenylyltransferase: SaurJH9_1651.
* Deamino-NAD+ <=> NAD+. ATP + Deamino-NAD+ + Ammonia <=> AMP + Diphosphate + NAD+ (R00189, EC 6.3.1.5). Catalysed by NAD+ synthase: SaurJH9_1968.
* L-Leucine <=> 4-Methyl-2-oxopentanoate. L-Leucine + 2-Oxoglutarate <=> 4-Methyl-2-oxopentanoate + L-Glutamate (R01090, EC 2.6.1.42). Catalysed by branched-chain amino acid aminotransferase: SaurJH9_0577.
* 4-Methyl-2-oxopentanoate + Thiamin diphosphate <=> 3-Methyl-1-hydroxybutyl-ThPP + CO2 (R07601, EC 1.2.4.4). Catalysed by 2-oxoisovalerate dehydrogenase E1 component subunit alpha: SaurJH9_1576; 2-oxoisovalerate dehydrogenase E1 component subunit beta: SaurJH9_1575.
* 3-Methyl-1-hydroxybutyl-ThPP + Enzyme N6-(lipoyl)lysine <=> [Dihydrolipoyllysine-residue (2-methylpropanoyl)transferase] S-(3-methylbutanoyl)dihydrolipoyllysine + Thiamin diphosphate (R07602, EC 1.2.4.4). Catalysed by 2-oxoisovalerate dehydrogenase E1 component subunit alpha: SaurJH9_1576; 2-oxoisovalerate dehydrogenase E1 component subunit beta: SaurJH9_1575.
* [Dihydrolipoyllysine-residue (2-methylpropanoyl)transferase] S-(3-methylbutanoyl)dihydrolipoyllysine <=> 3-Methylbutanoyl-CoA + Enzyme N6-(dihydrolipoyl)lysine. 3-Methylbutanoyl-CoA + Enzyme N6-(dihydrolipoyl)lysine <=> CoA + [Dihydrolipoyllysine-residue (2-methylpropanoyl)transferase] S-(3-methylbutanoyl)dihydrolipoyllysine (R04097, EC 2.3.1.168). Catalysed by 2-oxoisovalerate dehydrogenase E2 component (dihydrolipoyl transacylase): SaurJH9_1574.
* D-Fructose 6-phosphate <=> D-Mannose 6-phosphate. D-Mannose 6-phosphate <=> D-Fructose 6-phosphate (R00772, EC 5.3.1.8). Catalysed by mannose-6-phosphate isomerase: SaurJH9_2179, SaurJH9_2666.
* 4-(Cytidine 5'-diphospho)-2-C-methyl-D-erythritol <=> 2-Phospho-4-(cytidine 5'-diphospho)-2-C-methyl-D-erythritol. 4-(Cytidine 5'-diphospho)-2-C-methyl-D-erythritol + ATP <=> 2-Phospho-4-(cytidine 5'-diphospho)-2-C-methyl-D-erythritol + ADP (R05634, EC 2.7.1.148). Catalysed by 4-diphosphocytidyl-2-C-methyl-D-erythritol kinase: SaurJH9_0516.
* Anthraniloyl-CoA <=> 2-Methylquinolin-4-ol. Anthraniloyl-CoA + 2 Malonyl-CoA <=> 2-Methylquinolin-4-ol + 3 CO2 + 3 CoA (R12049, EC 2.3.1.-). Catalysed by acyl carrier protein: SaurJH9_1291.
* Indoleglycerol phosphate <=> Indole. Indoleglycerol phosphate <=> Indole + D-Glyceraldehyde 3-phosphate (R02340, EC 4.2.1.20). Catalysed by tryptophan synthase alpha chain: SaurJH9_1434; tryptophan synthase beta chain: SaurJH9_1433.
* Acetate <=> Acetyl-CoA. ATP + Acetate + CoA <=> AMP + Diphosphate + Acetyl-CoA (R00235, EC 6.2.1.1). Catalysed by acetyl-CoA synthetase: SaurJH9_1788, SaurJH9_2631.
* 5,10-Methylenetetrahydrofolate <=> 5-Methyltetrahydrofolate. 5-Methyltetrahydrofolate + NAD+ <=> 5,10-Methylenetetrahydrofolate + NADH + H+ (R07168, EC 1.5.1.54). Catalysed by methionine synthase / methylenetetrahydrofolate reductase (NADH): SaurJH9_0405.
* Adenosine <=> Inosine. Adenosine + H2O <=> Inosine + Ammonia (R01560, EC 3.5.4.4). Catalysed by purine-nucleoside/S-methyl-5'-thioadenosine phosphorylase / adenosine deaminase: SaurJH9_1246.
* Inosine <=> Hypoxanthine. Inosine + Orthophosphate <=> Hypoxanthine + alpha-D-Ribose 1-phosphate (R01863, EC 2.4.2.1). Catalysed by purine-nucleoside phosphorylase: SaurJH9_0122, SaurJH9_2174; purine-nucleoside/S-methyl-5'-thioadenosine phosphorylase / adenosine deaminase: SaurJH9_1246.
* Thiamin monophosphate <=> Thiamine. Thiamin monophosphate + H2O <=> Thiamine + Orthophosphate (R02135, EC 3.1.3.1, 3.1.3.100). Catalysed by alkaline phosphatase: SaurJH9_2650; ribosome biogenesis GTPase / thiamine phosphate phosphatase: SaurJH9_1280.
* Thiamine <=> Thiamin diphosphate. ATP + Thiamine <=> AMP + Thiamin diphosphate (R00619, EC 2.7.6.2). Catalysed by thiamine pyrophosphokinase: SaurJH9_1282.
* UDP-N-acetyl-alpha-D-glucosamine <=> UDP-2-acetamido-4-dehydro-2,6-dideoxyglucose. UDP-N-acetyl-alpha-D-glucosamine <=> UDP-2-acetamido-4-dehydro-2,6-dideoxyglucose + H2O (R10266, EC 4.2.1.135). Catalysed by UDP-N-acetylglucosamine 4,6-dehydratase: SaurJH9_0138.
* 2-trans,6-trans-Farnesal <=> Farnesoic acid. 2-trans,6-trans-Farnesal + NAD+ + H2O <=> Farnesoic acid + NADH + H+ (R08146, EC 1.2.1.3). Catalysed by aldehyde dehydrogenase (NAD+): SaurJH9_0153, SaurJH9_2158.
* L-Threonine <=> 2-Oxobutanoate. L-Threonine <=> 2-Oxobutanoate + Ammonia (R00996, EC 4.3.1.19). Catalysed by threonine dehydratase: SaurJH9_1498, SaurJH9_2098.
* Pimelate <=> Pimeloyl-CoA. ATP + Pimelate + CoA <=> AMP + Diphosphate + Pimeloyl-CoA (R03209, EC 6.2.1.14). Catalysed by 6-carboxyhexanoate--CoA ligase: SaurJH9_2449.
* 7,8-Dihydroneopterin 3'-triphosphate <=> 6-Pyruvoyltetrahydropterin. 7,8-Dihydroneopterin 3'-triphosphate <=> 6-Pyruvoyltetrahydropterin + Triphosphate (R04286, EC 4.2.3.12). Catalysed by 6-pyruvoyltetrahydropterin/6-carboxytetrahydropterin synthase: SaurJH9_0735.
* Ammonia <=> L-Glutamine. ATP + L-Glutamate + Ammonia <=> ADP + Orthophosphate + L-Glutamine (R00253, EC 6.3.1.2). Catalysed by glutamine synthetase: SaurJH9_1368.
* L-Arginine <=> L-Ornithine + Urea. L-Arginine + H2O <=> L-Ornithine + Urea (R00551, EC 3.5.3.1). Catalysed by arginase: SaurJH9_2196.
* O-Phospho-L-homoserine <=> L-Threonine. O-Phospho-L-homoserine + H2O <=> L-Threonine + Orthophosphate (R01466, EC 4.2.3.1). Catalysed by threonine synthase: SaurJH9_1390.
* Ascorbate <=> L-Ascorbate 6-phosphate. Protein N(pi)-phospho-L-histidine + Ascorbate <=> Protein histidine + L-Ascorbate 6-phosphate (R07671, EC 2.7.1.194). Catalysed by ascorbate PTS system EIIA or EIIAB component: SaurJH9_0380; ascorbate PTS system EIIB component: SaurJH9_0379; ascorbate PTS system EIIC component: SaurJH9_0378.
* L-Serine <=> Pyruvate. L-Serine <=> Pyruvate + Ammonia (R00220, EC 4.3.1.17, 4.3.1.19). Catalysed by L-serine dehydratase: SaurJH9_2554, SaurJH9_2555; threonine dehydratase: SaurJH9_1498, SaurJH9_2098.
* 3-Aminopropanal <=> beta-Alanine. 3-Aminopropanal + NAD+ + H2O <=> beta-Alanine + NADH + H+ (R00904, EC 1.2.1.3). Catalysed by aldehyde dehydrogenase (NAD+): SaurJH9_0153, SaurJH9_2158.
* 8-Amino-7-(carboxyamino)nonanoate <=> Dethiobiotin. 8-Amino-7-(carboxyamino)nonanoate + ATP <=> Dethiobiotin + ADP + Orthophosphate (R12934, EC 6.3.3.3). Catalysed by dethiobiotin synthetase: SaurJH9_2453.
* Decaprenol phosphate + UDP-N-acetyl-D-glucosamine <=> GlcNAc-pyrophosphoryldecaprenol. UDP-N-acetyl-D-glucosamine + Decaprenol phosphate <=> UMP + GlcNAc-pyrophosphoryldecaprenol (R12075, EC 2.7.8.35). Catalysed by UDP-GlcNAc:undecaprenyl-phosphate/decaprenyl-phosphate GlcNAc-1-phosphate transferase: SaurJH9_0771.
* 1D-myo-Inositol 3-phosphate <=> myo-Inositol. 1D-myo-Inositol 3-phosphate + H2O <=> myo-Inositol + Orthophosphate (R01187, EC 3.1.3.25). Catalysed by myo-inositol-1(or 4)-monophosphatase: SaurJH9_1167, SaurJH9_2335.
* N4-Acetylaminobutanal <=> 4-Acetamidobutanoate. N4-Acetylaminobutanal + NAD+ + H2O <=> 4-Acetamidobutanoate + NADH + H+ (R05050, EC 1.2.1.3). Catalysed by aldehyde dehydrogenase (NAD+): SaurJH9_0153, SaurJH9_2158.
* Sulfite <=> Hydrogen sulfide. Hydrogen sulfide + 3 NADP+ + 3 H2O <=> Sulfite + 3 NADPH + 3 H+ (R00858, EC 1.8.1.2). Catalysed by sulfite reductase (NADPH) flavoprotein alpha-component: SaurJH9_2643.
* 1-Acyl-sn-glycerol 3-phosphate <=> Phosphatidate. Phosphatidate + CoA <=> 1-Acyl-sn-glycerol 3-phosphate + Acyl-CoA (R02241, EC 2.3.1.51). Catalysed by 1-acyl-sn-glycerol-3-phosphate acyltransferase: SaurJH9_1782.
* [Lipoyl-carrier protein E2]-N6-octanoyl-L-lysine <=> Enzyme N6-(dihydrolipoyl)lysine. [Lipoyl-carrier protein E2]-N6-octanoyl-L-lysine + [Fe-S] cluster scaffold protein carrying a [4Fe-4S]2+ cluster + 2 S-Adenosyl-L-methionine + 2 Reduced [2Fe-2S] ferredoxin + 8 H+ <=> Enzyme N6-(dihydrolipoyl)lysine + [Fe-S] cluster scaffold protein + 2 Hydrogen sulfide + 4 Fe2+ + 2 L-Methionine + 2 5'-Deoxyadenosine + 2 Oxidized [2Fe-2S] ferredoxin (R12423, EC 2.8.1.8). Catalysed by lipoyl synthase: SaurJH9_0923.
* 2,5-Dioxopentanoate <=> 2-Oxoglutarate. 2,5-Dioxopentanoate + NADP+ + H2O <=> 2-Oxoglutarate + NADPH + H+ (R00264, EC 1.2.1.3). Catalysed by aldehyde dehydrogenase (NAD+): SaurJH9_0153, SaurJH9_2158.
* 3-Phospho-D-glycerate <=> 3-Phosphonooxypyruvate. 3-Phospho-D-glycerate + NAD+ <=> 3-Phosphonooxypyruvate + NADH + H+ (R01513, EC 1.1.1.95). Catalysed by D-3-phosphoglycerate dehydrogenase / 2-oxoglutarate reductase: SaurJH9_1779.
* 4-Aminobutanoate <=> Succinate semialdehyde. 4-Aminobutanoate + 2-Oxoglutarate <=> Succinate semialdehyde + L-Glutamate (R01648, EC 2.6.1.19). Catalysed by 4-aminobutyrate aminotransferase: SaurJH9_2626.
* Phosphatidate <=> CDP-diacylglycerol. CTP + Phosphatidate <=> Diphosphate + CDP-diacylglycerol (R01799, EC 2.7.7.41). Catalysed by phosphatidate cytidylyltransferase: SaurJH9_1321.
* L-Arogenate <=> L-Phenylalanine. L-Arogenate <=> L-Phenylalanine + H2O + CO2 (R00691, EC 4.2.1.51). Catalysed by prephenate dehydratase: SaurJH9_1971.
* L-Glutamate 5-semialdehyde <=> L-Glutamate. L-Glutamate 5-semialdehyde + NADP+ + H2O <=> L-Glutamate + NADPH + H+ (R13148, EC 1.2.1.88). Catalysed by 1-pyrroline-5-carboxylate dehydrogenase: SaurJH9_2576.
* Nitrate <=> Nitrite. Nitrate + Hydroquinone <=> Nitrite + Quinone + H2O (R09497, EC 1.7.5.1). Catalysed by nitrate reductase / nitrite oxidoreductase, beta subunit: SaurJH9_2420; nitrate reductase gamma subunit: SaurJH9_2418.
* D-Glucose 1-phosphate <=> D-Glucose 6-phosphate (R08639, EC 5.4.2.2). Catalysed by phosphoglucomutase: SaurJH9_2517.
* Hexadecanoic acid <=> Palmitoyl-CoA. ATP + Hexadecanoic acid + CoA <=> AMP + Palmitoyl-CoA + Diphosphate (R01280, EC 6.2.1.3). Catalysed by long-chain-fatty-acid---CoA ligase: SaurJH9_0218.
* D-Ribose 5-phosphate <=> 5-Phospho-alpha-D-ribose 1-diphosphate. ATP + D-Ribose 5-phosphate <=> AMP + 5-Phospho-alpha-D-ribose 1-diphosphate (R01049, EC 2.7.6.1). Catalysed by ribose-phosphate pyrophosphokinase: SaurJH9_0522.
* D-Ribose 5-phosphate + D-Glyceraldehyde 3-phosphate + L-Glutamine <=> Pyridoxal phosphate. D-Ribose 5-phosphate + D-Glyceraldehyde 3-phosphate + L-Glutamine <=> Pyridoxal phosphate + L-Glutamate + 3 H2O + Orthophosphate (R10089, EC 4.3.3.6). Catalysed by pyridoxal 5'-phosphate synthase pdxS subunit: SaurJH9_0541; pyridoxal 5'-phosphate synthase pdxT subunit: SaurJH9_0542.
* 2-Oxoadipate <=> Glutaryl-CoA. 2-Oxoadipate + CoA + NAD+ <=> Glutaryl-CoA + CO2 + NADH + H+ (R01933, EC 1.2.1.-). Catalysed by dihydrolipoyl dehydrogenase: SaurJH9_1156, SaurJH9_1577; 2-oxoglutarate dehydrogenase E2 component (dihydrolipoamide succinyltransferase): SaurJH9_1473.
* Malonyl-[acyl-carrier protein] + Hexadecanoyl-[acp] <=> 3-Oxostearoyl-[acp]. Hexadecanoyl-[acp] + Malonyl-[acyl-carrier protein] <=> 3-Oxostearoyl-[acp] + Acyl-carrier protein + CO2 (R07762, EC 2.3.1.179). Catalysed by 3-oxoacyl-[acyl-carrier-protein] synthase II: SaurJH9_0983.
* 3-Oxostearoyl-[acp] <=> (3R)-3-Hydroxyoctadecanoyl-[acyl-carrier protein]. 3-Oxostearoyl-[acp] + NADPH + H+ <=> (3R)-3-Hydroxyoctadecanoyl-[acyl-carrier protein] + NADP+ (R07763, EC 1.1.1.100). Catalysed by 3-oxoacyl-[acyl-carrier protein] reductase: SaurJH9_1290, SaurJH9_1340.
* (3R)-3-Hydroxyoctadecanoyl-[acyl-carrier protein] <=> (2E)-Octadecenoyl-[acp]. (3R)-3-Hydroxyoctadecanoyl-[acyl-carrier protein] <=> (2E)-Octadecenoyl-[acp] + H2O (R07764, EC 2.3.1.-, 4.2.1.-). Catalysed by 3-hydroxyacyl-[acyl-carrier-protein] dehydratase: SaurJH9_2135.
* (2E)-Octadecenoyl-[acp] <=> Octadecanoyl-[acyl-carrier protein]. (2E)-Octadecenoyl-[acp] + NADH + H+ <=> Octadecanoyl-[acyl-carrier protein] + NAD+ (R07765, EC 1.3.1.9). Catalysed by enoyl-[acyl-carrier protein] reductase I: SaurJH9_1009.
* Octanoic acid <=> [Lipoyl-carrier protein E2]-N6-octanoyl-L-lysine. ATP + Octanoic acid + Lipoyl-carrier protein E2 <=> [Lipoyl-carrier protein E2]-N6-octanoyl-L-lysine + AMP + Diphosphate (R12429, EC 6.3.1.20). Catalysed by lipoate---protein ligase: SaurJH9_0376, SaurJH9_1086.
* Retinol <=> Retinal. Retinol + NAD+ <=> Retinal + NADH + H+ (R02124, EC 1.1.1.1). Catalysed by alcohol dehydrogenase, propanol-preferring: SaurJH9_0628.
* CoA <=> Acyl-carrier protein. CoA + Apo-[acyl-carrier protein] <=> Adenosine 3',5'-bisphosphate + Acyl-carrier protein (R01625, EC 2.7.8.7). Catalysed by holo-[acyl-carrier protein] synthase: SaurJH9_2108.
* 3-Oxopropanoate <=> beta-Alanine. beta-Alanine + 2-Oxoglutarate <=> 3-Oxopropanoate + L-Glutamate (R00908, EC 2.6.1.19). Catalysed by 4-aminobutyrate aminotransferase: SaurJH9_2626.
* Propanoyl-CoA <=> Propanoyl phosphate. Propanoyl-CoA + Orthophosphate <=> Propanoyl phosphate + CoA (R00921, EC 2.3.1.8). Catalysed by phosphate acetyltransferase: SaurJH9_0611.
* Propanoyl-CoA <=> 2-Methylacetoacetyl-CoA. Propanoyl-CoA + Acetyl-CoA <=> CoA + 2-Methylacetoacetyl-CoA (R00927, EC 2.3.1.16). Catalysed by acetyl-CoA acyltransferase: SaurJH9_0215.
* Propanoyl-CoA <=> Enzyme N6-(S-propyldihydrolipoyl)lysine. Propanoyl-CoA + Enzyme N6-(dihydrolipoyl)lysine <=> CoA + Enzyme N6-(S-propyldihydrolipoyl)lysine (R10998, EC 2.3.1.168). Catalysed by 2-oxoisovalerate dehydrogenase E2 component (dihydrolipoyl transacylase): SaurJH9_1574.
* L-Glutamate <=> L-Glutamine. L-Glutamine + H2O <=> L-Glutamate + Ammonia (R00256, EC 3.5.1.2, 6.3.5.5). Catalysed by carbamoyl-phosphate synthase large subunit: SaurJH9_1262; carbamoyl-phosphate synthase small subunit: SaurJH9_1261; phosphoribosylformylglycinamidine synthase subunit PurQ / glutaminase: SaurJH9_1128.
* 2-Oxoglutaramate <=> 2-Oxoglutarate. 2-Oxoglutaramate + H2O <=> 2-Oxoglutarate + Ammonia (R00269, EC 3.5.1.3). Catalysed by omega-amidase: SaurJH9_2071.
* L-Glutamate <=> D-Glutamate (R00260, EC 5.1.1.3). Catalysed by glutamate racemase: SaurJH9_1209.
* 2-Oxoglutarate <=> L-Glutamate. 2 L-Glutamate + NADP+ <=> L-Glutamine + 2-Oxoglutarate + NADPH + H+ (R00114, EC 1.4.1.13). Catalysed by glutamate synthase (NADPH) large chain: SaurJH9_0493; glutamate synthase (NADPH) small chain: SaurJH9_0494.
* L-Glutamate <=> (S)-1-Pyrroline-5-carboxylate. (S)-1-Pyrroline-5-carboxylate + NAD+ + 2 H2O <=> L-Glutamate + NADH + H+ (R00707, EC 1.2.1.88). Catalysed by 1-pyrroline-5-carboxylate dehydrogenase: SaurJH9_2576.
* 2-Oxoglutarate <=> L-Glutamate. L-Glutamate + NAD+ + H2O <=> 2-Oxoglutarate + Ammonia + NADH + H+ (R00243, EC 1.4.1.2). Catalysed by glutamate dehydrogenase: SaurJH9_0958.
* L-erythro-4-Hydroxyglutamate <=> L-1-Pyrroline-3-hydroxy-5-carboxylate. L-1-Pyrroline-3-hydroxy-5-carboxylate + NAD+ + 2 H2O <=> L-erythro-4-Hydroxyglutamate + NADH + H+ (R04444, EC 1.2.1.88). Catalysed by 1-pyrroline-5-carboxylate dehydrogenase: SaurJH9_2576.
* L-erythro-4-Hydroxyglutamate <=> L-1-Pyrroline-3-hydroxy-5-carboxylate. L-1-Pyrroline-3-hydroxy-5-carboxylate + NADP+ + 2 H2O <=> L-erythro-4-Hydroxyglutamate + NADPH + H+ (R04445, EC 1.2.1.88). Catalysed by 1-pyrroline-5-carboxylate dehydrogenase: SaurJH9_2576.
* L-erythro-4-Hydroxyglutamate <=> L-4-Hydroxyglutamate semialdehyde. L-erythro-4-Hydroxyglutamate + NADH + H+ <=> L-4-Hydroxyglutamate semialdehyde + NAD+ + H2O (R05051, EC 1.2.1.88). Catalysed by 1-pyrroline-5-carboxylate dehydrogenase: SaurJH9_2576.
* (4R)-4-Hydroxy-2-oxoglutarate <=> L-erythro-4-Hydroxyglutamate. D-Aspartate + (4R)-4-Hydroxy-2-oxoglutarate <=> Oxaloacetate + L-erythro-4-Hydroxyglutamate (R05053, EC 2.6.1.21). Catalysed by D-alanine transaminase: SaurJH9_1805.
* Pyridoxine <=> Pyridoxine phosphate. ATP + Pyridoxine <=> ADP + Pyridoxine phosphate (R01909, EC 2.7.1.35). Catalysed by pyridoxine kinase: SaurJH9_0603.
* Glycine <=> L-2-Amino-3-oxobutanoic acid. Acetyl-CoA + Glycine <=> CoA + L-2-Amino-3-oxobutanoic acid (R00371, EC 2.3.1.29). Catalysed by glycine C-acetyltransferase: SaurJH9_0573.
* Glycine <=> L-Threonine. L-Threonine <=> Glycine + Acetaldehyde (R00751, EC 4.1.2.48). Catalysed by threonine aldolase: SaurJH9_1377.
* Ammonia <=> Carbamoyl phosphate. ATP + Ammonia + HCO3- <=> ADP + Carbamoyl phosphate + H2O (R00150, EC 2.7.2.2). Catalysed by carbamate kinase: SaurJH9_1228, SaurJH9_2656.
* Acetate <=> Acetyl adenylate. ATP + Acetate <=> Diphosphate + Acetyl adenylate (R00316, EC 6.2.1.1). Catalysed by acetyl-CoA synthetase: SaurJH9_1788, SaurJH9_2631.
* Acetyl adenylate <=> Acetyl-CoA. Acetyl adenylate + CoA <=> AMP + Acetyl-CoA (R00236, EC 6.2.1.1). Catalysed by acetyl-CoA synthetase: SaurJH9_1788, SaurJH9_2631.
* Acetaldehyde <=> Acetate. Acetaldehyde + NAD+ + H2O <=> Acetate + NADH + H+ (R00710, EC 1.2.1.3). Catalysed by aldehyde dehydrogenase (NAD+): SaurJH9_0153, SaurJH9_2158.
* (S)-Lactate <=> Lactoyl-CoA. Lactoyl-CoA + Propanoate <=> (S)-Lactate + Propanoyl-CoA (R01449, EC 2.8.3.1). Catalysed by propionate CoA-transferase: SaurJH9_0219.
* (R)-Lactate <=> Methylglyoxal. (R)-Lactate <=> Methylglyoxal + H2O (R09796, EC 4.2.1.130). Catalysed by D-lactate dehydratase / protein deglycase: SaurJH9_0574.
* Pyruvate <=> Acetyl phosphate. Pyruvate + Orthophosphate + Oxygen <=> Acetyl phosphate + Hydrogen peroxide + CO2 (R00207, EC 1.2.3.3). Catalysed by pyruvate oxidase: SaurJH9_2562.
* Acetyl phosphate <=> Acetate. Acetyl phosphate + H2O <=> Acetate + Orthophosphate (R00317, EC 3.6.1.7). Catalysed by acylphosphatase: SaurJH9_1465.
* Pyruvate <=> Acetyl-CoA. Acetyl-CoA + Formate <=> CoA + Pyruvate (R00212, EC 2.3.1.54). Catalysed by formate C-acetyltransferase: SaurJH9_0210.
* Pyruvate <=> (S)-Lactate. (S)-Lactate + NAD+ <=> Pyruvate + NADH + H+ (R00703, EC 1.1.1.27). Catalysed by L-lactate dehydrogenase: SaurJH9_0225, SaurJH9_2624.
* Pyruvate <=> (R)-Lactate. (R)-Lactate + NAD+ <=> Pyruvate + NADH + H+ (R00704, EC 1.1.1.28). Catalysed by D-lactate dehydrogenase: SaurJH9_2547, SaurJH9_2581.
* Pyruvate <=> L-Cysteine. L-Cysteine + H2O <=> Hydrogen sulfide + Pyruvate + Ammonia (R00782, EC 4.4.1.1, 4.4.1.13). Catalysed by cysteine-S-conjugate beta-lyase: SaurJH9_0406; cystathionine gamma-lyase / homocysteine desulfhydrase: SaurJH9_0482.
* L-Cystine <=> Thiocysteine. L-Cystine + H2O <=> Pyruvate + Ammonia + Thiocysteine (R02408, EC 4.4.1.1, 4.4.1.13). Catalysed by cysteine-S-conjugate beta-lyase: SaurJH9_0406; cystathionine gamma-lyase / homocysteine desulfhydrase: SaurJH9_0482.
* Pyruvate <=> D-Alanine. D-Alanine + 2-Oxoglutarate <=> Pyruvate + D-Glutamate (R01148, EC 2.6.1.21). Catalysed by D-alanine transaminase: SaurJH9_1805.
* D-Alanine <=> D-Alanyl-D-alanine. ATP + 2 D-Alanine <=> ADP + Orthophosphate + D-Alanyl-D-alanine (R01150, EC 6.3.2.4). Catalysed by D-alanine-D-alanine ligase: SaurJH9_2120.
* D-Alanine <=> O-D-Alanyl-poly(ribitol phosphate). ATP + D-Alanine + Poly(ribitol phosphate) <=> AMP + Diphosphate + O-D-Alanyl-poly(ribitol phosphate) (R02718, EC 6.1.1.13). Catalysed by D-alanine--poly(phosphoribitol) ligase subunit 1: SaurJH9_0932; D-alanine--poly(phosphoribitol) ligase subunit 2: SaurJH9_0934.
* Pyruvate <=> D-Alanine. D-Amino acid + Pyruvate <=> 2-Oxo acid + D-Alanine (R01344, EC 2.6.1.21). Catalysed by D-alanine transaminase: SaurJH9_1805.
* L-Cysteine + [Enzyme]-cysteine <=> [Enzyme]-S-sulfanylcysteine. [Enzyme]-cysteine + L-Cysteine <=> [Enzyme]-S-sulfanylcysteine + L-Alanine (R07460, EC 2.8.1.7). Catalysed by cysteine desulfurase: SaurJH9_1680, SaurJH9_1772.
* Phosphoenolpyruvate <=> Pyruvate. Nucleoside triphosphate + Pyruvate <=> NDP + Phosphoenolpyruvate (R02320, EC 2.7.1.40). Catalysed by pyruvate kinase: SaurJH9_1754.
* Glyoxylate <=> Glycolate. Glycolate + NAD+ <=> Glyoxylate + NADH + H+ (R00717, EC 1.1.1.26). Catalysed by glyoxylate reductase: SaurJH9_0929.
* 2-Oxoglutarate <=> Succinyl-CoA. 2-Oxoglutarate + CoA + NAD+ <=> Succinyl-CoA + CO2 + NADH + H+ (R08549, EC 1.2.1.105). Catalysed by 2-oxoglutarate dehydrogenase E1 component: SaurJH9_1474; dihydrolipoyl dehydrogenase: SaurJH9_1156, SaurJH9_1577; 2-oxoglutarate dehydrogenase E2 component (dihydrolipoamide succinyltransferase): SaurJH9_1473.
* D-Glutamate <=> D-Glutamine. D-Glutamine + H2O <=> D-Glutamate + Ammonia (R01579, EC 3.5.1.2). Catalysed by phosphoribosylformylglycinamidine synthase subunit PurQ / glutaminase: SaurJH9_1128.
